# Purine metabolism - Caloramator sp. Dgby_cultured_2
KEGG pathway cald00230
Organism: Caloramator sp. Dgby_cultured_2 (Prokaryotes > Bacteria > Clostridia > Caloramator)
Derived from the reference map by orthology, which does not show that the pathway is active here.
Class: Metabolism > Nucleotide metabolism

## Guanine ribonucleotide biosynthesis, IMP => GDP,GTP (module M00050, partly present)
1) IMP => Xanthosine 5'-phosphate. Reaction R01130. No gene is listed for this step.
2) Xanthosine 5'-phosphate => GMP. Reaction R01230 or R01231. No gene is listed for this step.
3) GMP <=> GDP. ATP + GMP <=> ADP + GDP (R00332, EC 2.7.4.8). Catalysed by guanylate kinase: gmk (PWK10_06695).
4) GDP <=> GTP. ATP + GDP <=> ADP + GTP (R00330, EC 2.7.4.6). Catalysed by nucleoside-diphosphate kinase: ndk (PWK10_10985).

## Guanine ribonucleotide degradation, GMP => Urate (module M00959, partly present)
1) GMP => Guanosine. GMP + H2O <=> Guanosine + Orthophosphate (R01227, EC 3.1.3.5). Catalysed by 2',3'-cyclic-nucleotide 2'-phosphodiesterase / 3'-nucleotidase / 5'-nucleotidase: PWK10_12895.
2) Guanosine <=> Guanine. Guanosine + Orthophosphate <=> Guanine + alpha-D-Ribose 1-phosphate (R02147, EC 2.4.2.1). Catalysed by purine-nucleoside phosphorylase: PWK10_08085, PWK10_08090.
3) Guanine => Xanthine. Reaction R01676. No gene is listed for this step.
4) Xanthine => Urate. Reaction R02103 or R02107. No gene is listed for this step.

## Further reactions
- 5'-Phosphoribosyl-N-formylglycinamide => 2-(Formamido)-N1-(5'-phosphoribosyl)acetamidine. ATP + 5'-Phosphoribosyl-N-formylglycinamide + L-Glutamine + H2O <=> ADP + Orthophosphate + 2-(Formamido)-N1-(5'-phosphoribosyl)acetamidine + L-Glutamate (R04463, EC 6.3.5.3). Catalysed by phosphoribosylformylglycinamidine synthase subunit PurS: purS (PWK10_16850).
- Aminoimidazole ribotide => 5-Carboxyamino-1-(5-phospho-D-ribosyl)imidazole. ATP + Aminoimidazole ribotide + HCO3- <=> ADP + Orthophosphate + 5-Carboxyamino-1-(5-phospho-D-ribosyl)imidazole (R07404, EC 6.3.4.18). Catalysed by 5-(carboxyamino)imidazole ribonucleotide synthase: PWK10_16865.
- 5-Carboxyamino-1-(5-phospho-D-ribosyl)imidazole <=> 1-(5-Phospho-D-ribosyl)-5-amino-4-imidazolecarboxylate (R07405, EC 5.4.99.18). Catalysed by 5-(carboxyamino)imidazole ribonucleotide mutase: purE (PWK10_16870).
- IMP => Inosine. IMP + H2O <=> Inosine + Orthophosphate (R01126, EC 3.1.3.5). Catalysed by 2',3'-cyclic-nucleotide 2'-phosphodiesterase / 3'-nucleotidase / 5'-nucleotidase: PWK10_12895.
- AMP => Adenosine. AMP + H2O <=> Adenosine + Orthophosphate (R00183, EC 3.1.3.5). Catalysed by 2',3'-cyclic-nucleotide 2'-phosphodiesterase / 3'-nucleotidase / 5'-nucleotidase: PWK10_12895.
- Inosine <=> Hypoxanthine. Inosine + Orthophosphate <=> Hypoxanthine + alpha-D-Ribose 1-phosphate (R01863, EC 2.4.2.1). Catalysed by purine-nucleoside phosphorylase: PWK10_08085, PWK10_08090.
- ADP <=> ATP. ATP + NDP <=> ADP + Nucleoside triphosphate (R00331, EC 2.7.4.6). Catalysed by nucleoside-diphosphate kinase: ndk.
- D-Ribose 5-phosphate => 5-Phospho-alpha-D-ribose 1-diphosphate. ATP + D-Ribose 5-phosphate <=> AMP + 5-Phospho-alpha-D-ribose 1-diphosphate (R01049, EC 2.7.6.1). Catalysed by ribose-phosphate pyrophosphokinase: PWK10_17850.
- 1-(5'-Phosphoribosyl)-5-amino-4-imidazolecarboxamide <=> 5-Amino-4-imidazolecarboxyamide. 1-(5'-Phosphoribosyl)-5-amino-4-imidazolecarboxamide + Diphosphate <=> 5-Amino-4-imidazolecarboxyamide + 5-Phospho-alpha-D-ribose 1-diphosphate (R04378, EC 2.4.2.7). Catalysed by adenine phosphoribosyltransferase: PWK10_08865.
- Hypoxanthine => IMP. IMP + Diphosphate <=> Hypoxanthine + 5-Phospho-alpha-D-ribose 1-diphosphate (R01132, EC 2.4.2.8). Catalysed by hypoxanthine phosphoribosyltransferase: hpt (PWK10_18090).
- Adenine <=> Deoxyadenosine. Deoxyadenosine + Orthophosphate <=> Adenine + 2-Deoxy-D-ribose 1-phosphate (R02557, EC 2.4.2.1). Catalysed by purine-nucleoside phosphorylase: PWK10_08085, PWK10_08090.
- dADP <=> dATP. ATP + dADP <=> ADP + dATP (R01137, EC 2.7.4.6). Catalysed by nucleoside-diphosphate kinase: ndk.
- dAMP <=> Deoxyadenosine. dAMP + H2O <=> Deoxyadenosine + Orthophosphate (R02088, EC 3.1.3.5). Catalysed by 2',3'-cyclic-nucleotide 2'-phosphodiesterase / 3'-nucleotidase / 5'-nucleotidase: PWK10_12895.
- Deoxyinosine <=> Hypoxanthine. Deoxyinosine + Orthophosphate <=> Hypoxanthine + 2-Deoxy-D-ribose 1-phosphate (R02748, EC 2.4.2.1). Catalysed by purine-nucleoside phosphorylase: PWK10_08085, PWK10_08090.
- AMP <=> Adenine. AMP + Diphosphate <=> Adenine + 5-Phospho-alpha-D-ribose 1-diphosphate (R00190, EC 2.4.2.7). Catalysed by adenine phosphoribosyltransferase: PWK10_08865.
- Adenosine <=> Adenine. Adenosine + Orthophosphate <=> Adenine + alpha-D-Ribose 1-phosphate (R01561, EC 2.4.2.1). Catalysed by purine-nucleoside phosphorylase: PWK10_08085, PWK10_08090.
- Xanthine => Xanthosine 5'-phosphate. Xanthosine 5'-phosphate + Diphosphate <=> Xanthine + 5-Phospho-alpha-D-ribose 1-diphosphate (R02142, EC 2.4.2.8). Catalysed by hypoxanthine phosphoribosyltransferase: hpt.
- Xanthosine 5'-phosphate => Xanthosine. Xanthosine 5'-phosphate + H2O <=> Xanthosine + Orthophosphate (R02719, EC 3.1.3.5). Catalysed by 2',3'-cyclic-nucleotide 2'-phosphodiesterase / 3'-nucleotidase / 5'-nucleotidase: PWK10_12895.
- Xanthosine <=> Xanthine. Xanthosine + Orthophosphate <=> Xanthine + alpha-D-Ribose 1-phosphate (R02297, EC 2.4.2.1). Catalysed by purine-nucleoside phosphorylase: PWK10_08085, PWK10_08090.
- Carbamoyl phosphate => HCO3- + Ammonia. ATP + Ammonia + HCO3- <=> ADP + Carbamoyl phosphate + H2O (R00150, EC 2.7.2.2). Catalysed by carbamate kinase: arcC (PWK10_13095).
- P1,P4-Bis(5'-adenosyl)tetraphosphate => ADP. P1,P4-Bis(5'-adenosyl)tetraphosphate + H2O <=> 2 ADP (R00125, EC 3.6.1.41). Catalysed by bis(5'-nucleosyl)-tetraphosphatase (symmetrical): yqeK (PWK10_05485).
- Guanine => GMP. GMP + Diphosphate <=> Guanine + 5-Phospho-alpha-D-ribose 1-diphosphate (R01229, EC 2.4.2.8). Catalysed by hypoxanthine phosphoribosyltransferase: hpt.
- dGDP <=> dGTP. ATP + dGDP <=> ADP + dGTP (R01857, EC 2.7.4.6). Catalysed by nucleoside-diphosphate kinase: ndk.
- dGTP => dGMP. dGTP + H2O <=> dGMP + Diphosphate (R01855, EC 3.6.1.-). Catalysed by XTP/dITP diphosphohydrolase: rdgB (PWK10_11795).
- dGMP <=> Deoxyguanosine. dGMP + H2O <=> Deoxyguanosine + Orthophosphate (R01968, EC 3.1.3.5). Catalysed by 2',3'-cyclic-nucleotide 2'-phosphodiesterase / 3'-nucleotidase / 5'-nucleotidase: PWK10_12895.
- dGMP <=> dGDP. ATP + dGMP <=> ADP + dGDP (R02090, EC 2.7.4.8). Catalysed by guanylate kinase: gmk.
- dZMP => dZDP. dZMP + ATP <=> dZDP + ADP (R12852, EC 2.7.4.8). Catalysed by guanylate kinase: gmk.
- dZDP => dZTP. dZDP + ATP <=> dZTP + ADP (R12853, EC 2.7.4.6). Catalysed by nucleoside-diphosphate kinase: ndk.
- Deoxyguanosine <=> Guanine. Deoxyguanosine + Orthophosphate <=> Guanine + 2-Deoxy-D-ribose 1-phosphate (R01969, EC 2.4.2.1). Catalysed by purine-nucleoside phosphorylase: PWK10_08085, PWK10_08090.
- IDP <=> ITP. ATP + IDP <=> ADP + ITP (R00722, EC 2.7.4.6). Catalysed by nucleoside-diphosphate kinase: ndk.
- ITP => IMP. ITP + H2O <=> IMP + Diphosphate (R00720, EC 3.6.1.66). Catalysed by XTP/dITP diphosphohydrolase: rdgB.
- ADP-ribose => D-Ribose 5-phosphate. ADP-ribose + H2O <=> AMP + D-Ribose 5-phosphate (R01054, EC 3.6.1.13, 3.6.1.-). Catalysed by ADP-ribose diphosphatase: PWK10_08110.
- alpha-D-Ribose 1-phosphate <=> D-Ribose 5-phosphate (R01057, EC 5.4.2.2). Catalysed by phosphoglucomutase: PWK10_09565.
- XTP => Xanthosine 5'-phosphate. XTP + H2O <=> Xanthosine 5'-phosphate + Diphosphate (R02720, EC 3.6.1.66). Catalysed by XTP/dITP diphosphohydrolase: rdgB.
- dIDP <=> dITP. ATP + dIDP <=> ADP + dITP (R03530, EC 2.7.4.6). Catalysed by nucleoside-diphosphate kinase: ndk.
- dITP => 2'-Deoxyinosine 5'-phosphate. dITP + H2O <=> 2'-Deoxyinosine 5'-phosphate + Diphosphate (R03531, EC 3.6.1.66). Catalysed by XTP/dITP diphosphohydrolase: rdgB.
- 2',3'-Cyclic AMP => 3'-AMP. 2',3'-Cyclic AMP + H2O <=> 3'-AMP (R03537, EC 3.1.4.16). Catalysed by 2',3'-cyclic-nucleotide 2'-phosphodiesterase / 3'-nucleotidase: PWK10_12900; 2',3'-cyclic-nucleotide 2'-phosphodiesterase / 3'-nucleotidase / 5'-nucleotidase: PWK10_12895.
- 3'-AMP => Adenosine. 3'-AMP + H2O <=> Adenosine + Orthophosphate (R01562, EC 3.1.3.6). Catalysed by 2',3'-cyclic-nucleotide 2'-phosphodiesterase / 3'-nucleotidase: PWK10_12900; 2',3'-cyclic-nucleotide 2'-phosphodiesterase / 3'-nucleotidase / 5'-nucleotidase: PWK10_12895.
- 2',3'-Cyclic GMP => Guanosine 3'-phosphate. 2',3'-Cyclic GMP + H2O <=> Guanosine 3'-phosphate (R05135, EC 3.1.4.16). Catalysed by 2',3'-cyclic-nucleotide 2'-phosphodiesterase / 3'-nucleotidase: PWK10_12900; 2',3'-cyclic-nucleotide 2'-phosphodiesterase / 3'-nucleotidase / 5'-nucleotidase: PWK10_12895.
- Guanosine 3'-phosphate => Guanosine. Guanosine 3'-phosphate + H2O <=> Guanosine + Orthophosphate (R02148, EC 3.1.3.6). Catalysed by 2',3'-cyclic-nucleotide 2'-phosphodiesterase / 3'-nucleotidase: PWK10_12900; 2',3'-cyclic-nucleotide 2'-phosphodiesterase / 3'-nucleotidase / 5'-nucleotidase: PWK10_12895.

## Modules complete in this genome
- PRPP biosynthesis, ribose-5P => PRPP (M00005)
